One subsystem of blankName (bsc-life/mteapy), a genome-scale metabolic model of Homo sapiens: 8 reactions and 9 genes.

1. MAR03356, EC 1.3.3.6
   (13Z)-eicosenoyl-CoA + O2 → H2O2 + trans,cis-2,13-eicosadienoyl-CoA  (peroxisome)
   Genes: ACOX3 or ACOX1

2. MAR03357, EC 4.2.1.17
   H2O + trans,cis-2,13-eicosadienoyl-CoA → 3(S)-hydroxy-13-cis-eicosenoyl-CoA  (peroxisome)
   Genes: HADHA and EHHADH and ECI1 and ECI2

3. MAR03358, EC 1.1.1.35, 1.1.1.211
   3(S)-hydroxy-13-cis-eicosenoyl-CoA + NAD+ → 3-oxo-13-cis-eicosenoyl-CoA + H+ + NADH  (peroxisome)
   Genes: ACAA1 and EHHADH and HSD17B4

4. MAR03359, EC 2.3.1.16
   3-oxo-13-cis-eicosenoyl-CoA + CoA → acetyl-CoA + cis-vaccenoyl-CoA  (peroxisome)
   Genes: ACAA1 and MYO5B

5. MAR03360, EC 1.3.3.6
   cis-vaccenoyl-CoA + O2 → H2O2 + trans,cis-octadeca-2,11-dienoyl-CoA  (peroxisome)
   Genes: ACOX3 or ACOX1

6. MAR03361, EC 4.2.1.17
   H2O + trans,cis-octadeca-2,11-dienoyl-CoA → (S)-3-hydroxy-11-cis-octadecenoyl-CoA  (peroxisome)
   Genes: HADHA and EHHADH and ECI1 and ECI2

7. MAR03362, EC 1.1.1.35, 1.1.1.211
   (S)-3-hydroxy-11-cis-octadecenoyl-CoA + NAD+ → 3-oxo-11-cis-octadecenoyl-CoA + H+ + NADH  (peroxisome)
   Genes: ACAA1 and EHHADH and HSD17B4

8. MAR03363, EC 2.3.1.16
   3-oxo-11-cis-octadecenoyl-CoA + CoA → acetyl-CoA + palmitoleoyl-CoA  (peroxisome)
   Genes: ACAA1 and MYO5B

Subsystem: Beta oxidation of unsaturated fatty acids (n-7) (peroxisomal)